Pyrimidine metabolism in Acidaminococcus massiliensis (metagenomic species pangenome msp_0488)
Subsystem of Gut microbiome atlas model msp_0488, a genome-scale metabolic model of Acidaminococcus massiliensis (metagenomic species pangenome msp_0488). It holds 47 reactions.
The model file names no subsystems; reactions are grouped by the subsystem or pathway that their identifiers have in BiGG, VMH, KEGG or MetaCyc, so a group may be only a fragment of its pathway.

- H2O + CMP <-> ribose-5-phosphate + Cytosine in the cytosol. Cytidine-5'-monophosphate phosphoribo(deoxyribo)hydrolase (EC 3.2.2.10), no gene assigned.
- H2O + Cytidine <-> D-Ribose + Cytosine in the cytosol. Cytidine ribohydrolase (EC 3.2.2.8), no gene assigned.
- H2O + CMP -> Phosphate + H+ + Cytidine in the cytosol. Cytidine-5'-monophosphate phosphohydrolase (EC 3.1.3.5, 3.1.3.5), no gene assigned.
- ATP + Cytidine -> ADP + CMP in the cytosol. ATP:cytidine 5'-phosphotransferase (EC 2.7.1.48), no gene assigned.
- UTP + Cytidine -> UDP + CMP in the cytosol. UTP:cytidine 5'-phosphotransferase (EC 2.7.1.48), no gene assigned.
- GTP + Cytidine -> GDP + CMP in the cytosol. GTP:cytidine 5'-phosphotransferase (EC 2.7.1.48), no gene assigned.
- ITP + Cytidine -> CMP + IDP in the cytosol. ITP:cytidine 5'-phosphotransferase (EC 2.7.1.48), no gene assigned.
- H2O + H+ + Cytidine -> NH3 + Uridine in the cytosol. Cytidine aminohydrolase (EC 3.5.4.5), no gene assigned.
- ATP + Uridine -> ADP + UMP in the cytosol. ATP:uridine 5'-phosphotransferase (EC 2.7.1.48), no gene assigned.
- ATP + UMP <-> ADP + UDP in the cytosol. ATP:nucleoside-phosphate phosphotransferase (EC 2.7.4.4, 2.7.4.14, 2.7.4.22, 2.7.4.-), no gene assigned.
- H2O + UMP -> Phosphate + H+ + Uridine in the cytosol. Uridine 5'-monophosphate phosphohydrolase (EC 3.1.3.5, 3.1.3.5), no gene assigned.
- UTP + Uridine -> UDP + UMP in the cytosol. UTP:uridine 5'-phosphotransferase (EC 2.7.1.48), no gene assigned.
- H+ + Orotidylic acid <-> CO2 + UMP in the cytosol. Orotidine-5'-phosphate carboxy-lyase (EC 4.1.1.23), no gene assigned.
- GTP + Uridine -> GDP + UMP in the cytosol. GTP:uridine 5'-phosphotransferase (EC 2.7.1.48), no gene assigned.
- ITP + Uridine -> IDP + UMP in the cytosol. ITP:uridine 5'-phosphotransferase (EC 2.7.1.48), no gene assigned.
- Phosphate + H+ + Uridine <-> Uracil + Ribose 1-phosphate in the cytosol. Uridine:orthophosphate ribosyltransferase (EC 2.4.2.2, 2.4.2.3), no gene assigned.
- Uracil + PRPP -> PPi + UMP in the cytosol. UMP:pyrophosphate phosphoribosyltransferase (EC 2.4.2.9), no gene assigned.
- Phosphate + H+ + Deoxyuridine <-> Uracil + deoxyribose-1-phosphate in the cytosol. deoxyuridine:orthophosphate 2-deoxy-D-ribosyltransferase (EC 2.4.2.1, 2.4.2.4, 2.4.2.23, 2.4.2.2), no gene assigned.
- dGTP + Uridine -> UMP + dGDP in the cytosol. dGTP:uridine 5'-phosphotransferase (EC 2.7.1.48), no gene assigned.
- Uridine + dUTP -> UMP + dUDP in the cytosol. dUTP:uridine 5'-phosphotransferase (EC 2.7.1.48), no gene assigned.
- ATP + dUMP <-> ADP + dUDP in the cytosol. ATP:dTMP phosphotransferase (EC 2.7.4.4, 2.7.4.9), no gene assigned.
- dGTP + Cytidine -> CMP + dGDP in the cytosol. dGTP:cytidine 5'-phosphotransferase (EC 2.7.1.48), no gene assigned.
- dUTP + Cytidine -> CMP + dUDP in the cytosol. dUTP:cytidine 5'-phosphotransferase (EC 2.7.1.48), no gene assigned.
- ATP + CMP <-> ADP + CDP in the cytosol. ATP:CMP phosphotransferase (EC 2.7.4.14), no gene assigned.
- H2O + 2 ATP + L-Glutamine + H2CO3 -> 2 ADP + Phosphate + L-Glutamate + H+ + Carbamoylphosphate in the cytosol. Carbon-dioxide:L-glutamine amido-ligase (ADP-forming, (EC 6.3.5.5), no gene assigned.
- L-Aspartate + Carbamoylphosphate -> Phosphate + 2 H+ + N-Carbamoyl-L-aspartate in the cytosol. Carbamoyl-phosphate:L-aspartate carbamoyltransferase (EC 2.1.3.2), no gene assigned.
- H2O + S-Dihydroorotate <-> H+ + N-Carbamoyl-L-aspartate in the cytosol. (S)-Dihydroorotate amidohydrolase (EC 3.5.2.3), no gene assigned.
- H2O + UppppU -> UTP + UMP in the cytosol. P1,P4-Bis(5'-nucleosyl)-tetraphosphate nucleotidohydrolase (EC 3.6.1.17), no gene assigned.
- ATP + NH3 + UTP <-> ADP + Phosphate + CTP + 2 H+ in the cytosol. UTP:ammonia ligase(ADP-forming) (EC 6.3.4.2), no gene assigned.
- H2O + ATP + L-Glutamine + UTP -> ADP + Phosphate + L-Glutamate + CTP + 2 H+ in the cytosol. UTP:ammonia ligase(ADP-forming) (EC 6.3.4.2), no gene assigned.
- UTP + trdrd -> H2O + dUTP + trdox in the cytosol. Ribonucleotide reductase: UTP (EC 1.17.4.2), no gene assigned.
- H2O + dUTP -> PPi + dUMP in the cytosol. dUTP nucleotidohydrolase (EC 3.6.1.19, 3.6.1.23), no gene assigned.
- H2O + dUMP -> Phosphate + H+ + Deoxyuridine in the cytosol. 5'-nucleotidase (dUMP) (EC 3.1.3.5, 3.1.3.5), no gene assigned.
- ATP + Deoxyuridine -> ADP + dUMP in the cytosol. ATP:deoxyuridine 5'-phosphotransferase (EC 2.7.1.21), no gene assigned.
- NADH + H+ + Orotate -> NAD + S-Dihydroorotate in the cytosol. (S)-Dihydroorotate:(acceptor) oxidoreductase (EC 1.3.1.14, 1.3.99.11, 1.3.3.2), no gene assigned.
- PRPP + Orotate -> PPi + Orotidylic acid in the cytosol. Orotidine-5'-phosphate:pyrophosphate phosphoribosyltransferase (EC 2.4.2.10), no gene assigned.
- ATP + dTMP <-> ADP + dTDP in the cytosol. ATP:dTMP phosphotransferase (EC 2.7.4.12, 2.7.4.9), no gene assigned.
- H2O + Hydrouracil -> H+ + 3-Ureidopropanoate in the cytosol. 5,6-Dihydrouracil amidohydrolase (EC 3.5.2.2), no gene assigned.
- H2O + 2 H+ + 3-Ureidopropanoate -> CO2 + NH3 + beta-Alanine in the cytosol. N-Carbamoyl-beta-alanine amidohydrolase (EC 3.5.1.6), no gene assigned.
- H2O + H+ + Deoxycytidine -> NH3 + Deoxyuridine in the cytosol. Deoxycytidine aminohydrolase (EC 3.5.4.14, 3.5.4.5), no gene assigned.
- H2O + Dihydrothymine -> H+ + 3-Ureidoisobutyrate in the cytosol. 5,6-Dihydrothymine amidohydrolase (EC 3.5.2.2), no gene assigned.
- H2O + 2 H+ + 3-Ureidoisobutyrate -> CO2 + NH3 + 3-Aminoisobutanoate in the cytosol. 3-Ureidoisobutyrate amidohydrolase (EC 3.5.1.6), no gene assigned.
- H2O + 2',3'-Cyclic UMP -> 3'-UMP in the cytosol. 2',3'-Cyclic UMP 3'-nucleotidohydrolase (EC 3.1.4.16), no gene assigned.
- H2O + 3'-UMP -> Phosphate + H+ + Uridine in the cytosol. Uridine 3'-monophosphate phosphohydrolase (EC 3.1.3.6), no gene assigned.
- H2O + 2',3'-Cyclic CMP -> 3'-CMP in the cytosol. 2',3'-Cyclic CMP 3'-nucleotidohydrolase (EC 3.1.4.16), no gene assigned.
- H2O + 3'-CMP -> Phosphate + H+ + Cytidine in the cytosol. Cytidine 3'-phosphate phosphohydrolase (EC 3.1.3.6), no gene assigned.
- NADP + trdrd -> NADPH + H+ + trdox in the cytosol. TRDR (EC 1.6.4.5, 1.8.1.9), no gene assigned.